1196190.3 (emmamglass/PATHGENN): Metabolism of xenobiotics by cytochrome P450
Organism: Listeria monocytogenes serotype 1/2a str. 10-1047
21 reactions and 4 genes.
The model file names no subsystems; reactions are grouped by the subsystem or pathway that their identifiers have in BiGG, VMH, KEGG or MetaCyc, so a group may be only a fragment of its pathway.
Gene identifiers with a prefix, such as sar:SAR0971, appear to be sequence matches in KEGG and can belong to other species.

1. glutathione-S-transferase, EC 2.5.1.18
   2,3-Epoxyaflatoxin B1 + GSH <-> Aflatoxin B1exo-8,9-epoxide-GSH  (cytosol)
   Genes: sar:SAR0971

2. 1,1-Dichloroethylene-Epoxide:Glutathione S-(Chloroepoxyethyl)Transferase [2-(S-Glutathionyl)Acetyl-Chloride-Forming], EC 2.5.1.18
   2,2-Dichlorooxirane + GSH <-> 2-(S-Glutathionyl)acetyl chloride + H+ + Cl-  (cytosol)
   Genes: sar:SAR0971

3. Trichloroethene:Glutathione S-(1,2-Dichlorovinyl)Transferase, EC 2.5.1.18
   TCE + GSH <-> DCVG + H+ + Cl-  (cytosol)
   Genes: sar:SAR0971

4. 2-(S-Glutathionyl)Acetyl-Chloride:Glutathione 2-(S-Glutathionyl)Acetyltransferase, EC 2.5.1.18
   GSH + 2-(S-Glutathionyl)acetyl chloride <-> 2-(S-Glutathionyl)acetyl glutathione + H+ + Cl-  (cytosol)
   Genes: sar:SAR0971

5. Chloroacetyl-Chloride:Glutathione S-Chloroacetyltransferase, EC 2.5.1.18
   Chloroacetyl chloride + GSH <-> S-(2-Chloroacetyl)glutathione + H+ + Cl-  (cytosol)
   Genes: sar:SAR0971

6. 1-Nitro-5-Hydroxy-6-Glutathionyl-5,6-Dihydronaphthalene Glutathione-Lyase (Epoxide-Forming), EC 2.5.1.18
   1-Nitronaphthalene-5,6-oxide + GSH <-> 1-Nitro-5-hydroxy-6-glutathionyl-5,6-dihydronaphthalene  (cytosol)
   Genes: sar:SAR0971

7. 1-Nitro-7-Hydroxy-8-Glutathionyl-7,8-Dihydronaphthalene Glutathione-Lyase (Epoxide-Forming), EC 2.5.1.18
   1-Nitronaphthalene-7,8-oxide + GSH <-> 1-Nitro-7-hydroxy-8-glutathionyl-7,8-dihydronaphthalene  (cytosol)
   Genes: sar:SAR0971

8. 2,3-Dihydro-2-S-Glutathionyl-3-Hydroxy Bromobenzene Glutathione-Lyase (Epoxide-Forming), EC 2.5.1.18
   Bromobenzene-2,3-oxide + GSH <-> 2,3-Dihydro-2-S-glutathionyl-3-hydroxy bromobenzene  (cytosol)
   Genes: sar:SAR0971

9. 7,8-dihydro-7-hydroxy-8-S-glutathionyl-benzo[a]pyrene hydrolase, EC 2.5.1.18
   Benzo[a]pyrene-cis-7,8-dihydrodiol + GSH <-> 7,8-Dihydro-7-hydroxy-8-S-glutathionyl-benzo[a]pyrene + H2O  (cytosol)
   Genes: sar:SAR0971

10. (1S)-Hydroxy-(2S)-Glutathionyl-1,2-Dihydronaphthalene Glutathione-Lyase (Epoxide-Forming), EC 2.5.1.18
   (1S,2R)-Naphthalene epoxide + GSH <-> (1S)-Hydroxy-(2S)-glutathionyl-1,2-dihydronaphthalene  (cytosol)
   Genes: sar:SAR0971

11. S-(2,2-Dichloro-1-Hydroxy)Ethyl-Glutathione 2,2-Dichloroacetaldehyde-Lyase (Glutathione-Forming), EC 2.5.1.18
   2,2-Dichloroacetaldehyde + GSH <-> S-(2,2-Dichloro-1-hydroxy)ethyl glutathione  (cytosol)
   Genes: sar:SAR0971

12. 4,5-Dihydro-4-Hydroxy-5-S-Glutathionyl-Benzo[A]Pyrene Glutathione-Lyase (Epoxide-Forming), EC 2.5.1.18
   Benzo[a]pyrene-4,5-oxide + GSH <-> 4,5-Dihydro-4-hydroxy-5-S-glutathionyl-benzo[a]pyrene  (cytosol)
   Genes: sar:SAR0971

13. 2-Bromoacetaldehyde:Glutathione S-(Formylmethyl)Transferase, EC 2.5.1.18
   2-Bromoacetaldehyde + GSH <-> HBr + S-(Formylmethyl)glutathione + H+  (cytosol)
   Genes: sar:SAR0971

14. 1,2-Dibromoethane:Glutathione Ethylenetransferase, EC 2.5.1.18
   1,2-Dibromoethane + GSH <-> Glutathione episulfonium ion + H+ + 2 HBr  (cytosol)
   Genes: sar:SAR0971

15. (1R)-Glutathionyl-(2R)-Hydroxy-1,2-Dihydronaphthalene Glutathione-Lyase (Epoxide-Forming), EC 2.5.1.18
   GSH + (1S,2R)-Naphthalene epoxide <-> (1R)-Glutathionyl-(2R)-hydroxy-1,2-dihydronaphthalene  (cytosol)
   Genes: sar:SAR0971

16. 3,4-Dihydro-3-Hydroxy-4-S-Glutathionyl Bromobenzene Glutathione-Lyase (Epoxide-Forming), EC 2.5.1.18
   Bromobenzene-3,4-oxide + GSH <-> 3,4-Dihydro-3-hydroxy-4-S-glutathionyl bromobenzene  (cytosol)
   Genes: sar:SAR0971

17. 1-Nitro-5-Glutathionyl-6-Hydroxy-5,6-Dihydronaphthalene Glutathione-Lyase (Epoxide-Forming), EC 2.5.1.18
   GSH + 1-Nitronaphthalene-5,6-oxide <-> 1-Nitro-5-glutathionyl-6-hydroxy-5,6-dihydronaphthalene  (cytosol)
   Genes: sar:SAR0971

18. (1R)-Hydroxy-(2R)-Glutathionyl-1,2-Dihydronaphthalene Glutathione-Lyase (Epoxide-Forming), EC 2.5.1.18
   (1R,2S)-Naphthalene epoxide + GSH <-> (1R)-Hydroxy-(2R)-glutathionyl-1,2-dihydronaphthalene  (cytosol)
   Genes: sar:SAR0971

19. 1-Nitro-7-Glutathionyl-8-Hydroxy-7,8-Dihydronaphthalene Glutathione-Lyase (Epoxide-Forming), EC 2.5.1.18
   GSH + 1-Nitronaphthalene-7,8-oxide <-> 1-Nitro-7-glutathionyl-8-hydroxy-7,8-dihydronaphthalene  (cytosol)
   Genes: sar:SAR0971

20. 1,2-Dihydronaphthalene-1,2-diol dehydrogenase, EC 1.3.1.20
   1,2-Dihydronaphthalene-1,2-diol + NADP -> 1,2-Naphthalenediol + NADPH + H+  (cytosol)
   Genes: ppeo:ABE82_04575

21. Trichloroethanol:NAD+ oxidoreductase, EC 1.1.1.1
   Chloral hydrate + NADH + H+ <-> Trichloroethanol + H2O + NAD  (cytosol)
   Genes: reh:H16_B1699 or btw:BF38_4662